A KEGG organism pathway
Organism: Salmonella enterica subsp. enterica serovar Tennessee (Prokaryotes > Bacteria > Enterobacteria > Salmonella)
The steps and any description are KEGG's general ones. This genome's genes are matched to them by orthology.

Reactions
* Daidzin => Daidzein. Daidzin + H2O <=> Daidzein + beta-D-Glucose (R13051, EC 3.2.1.21). Catalysed by beta-glucosidase: SEET0819_18005.
* Genistin => Genistein. Genistin + H2O <=> Genistein + beta-D-Glucose (R13052, EC 3.2.1.21). Catalysed by beta-glucosidase: SEET0819_18005.
* Isoquercitrin => Quercetin. Isoquercitrin + H2O <=> Quercetin + beta-D-Glucose (R13065, EC 3.2.1.21). Catalysed by beta-glucosidase: SEET0819_18005.
* Naringenin 7-O-beta-D-glucoside => Naringenin. Naringenin 7-O-beta-D-glucoside + H2O <=> Naringenin + beta-D-Glucose (R13081, EC 3.2.1.21). Catalysed by beta-glucosidase: SEET0819_18005.

The pathway described above: Degradation of flavonoids - Salmonella enterica subsp. enterica serovar Tennessee
KEGG pathway senc00946
Class: Metabolism > Biosynthesis of other secondary metabolites
